Taurine and hypotaurine metabolism in Caenorhabditis elegans
Subsystem of Caenorhabditis_elegans_metabolic_network_model_iCEL1273 (ImNotaGit/MTA), a genome-scale metabolic model of Caenorhabditis elegans. It holds 7 reactions and 7 genes.

1. 3-Sulfino-L-alanine carboxy-lyase
   3-Sulfino-L-alanine + H+ -> CO2 + Hypotaurine  (cytosol)
   Genes: unc-25

2. Hypotaurine oxidase
   2 H+ + 2 Hypotaurine + O2 -> 2 Taurine  (cytosol)
   Genes: unknown gene

3. (5-L-glutamyl)-peptide:taurine 5-glutamyltransferase
   Taurine + Reduced glutathione <-> Cys-Gly + 5-L-Glutamyl-taurine  (cytosol)
   Genes: C53D5.5 or H14N18.4 or T03D8.6 or T19H12.6 or Y7A9A.1 or Y97E10AR.2

4. sulfinic acid oxidation
   3-Sulfino-L-alanine + Hydrogen peroxide + H+ -> L-Cysteate + H2O  (cytosol)

5. 3-Sulfo-L-alanine carboxy-lyase (taurine-forming)
   L-Cysteate + H+ -> CO2 + Taurine  (cytosol)
   Genes: unc-25

6. sulfinic acid oxidation
   3-Sulfino-L-alanine + Hydrogen peroxide + H+ -> L-Cysteate + H2O  (mitochondria)

Boundary reactions, cytosol, leaves the system: 5-L-Glutamyl-taurine.

Genes: unc-25, C53D5.5, H14N18.4, T03D8.6, T19H12.6, Y7A9A.1, Y97E10AR.2